# De Novo Triacylglycerol Biosynthesis TG(21:0/i-21:0/i-17:0) (SMP0035946, PW036848)

Organism: Homo sapiens
Category: Metabolic

## Description
A triglyceride (TG, triacylglycerol, TAG, or triacylglyceride) is an ester derived from glycerol and three fatty acids. Triglycerides are the main constituents of body fat in humans and other animals, as well as vegetable fat. They are also present in the blood to enable the bidirectional transference of adipose fat and blood glucose from the liver, and are a major component of human skin oils. (Wikipedia) De novo biosynthesis of triglycerides is also known as the phosphatidic acid pathway, and it is mainly associated with the liver and adipose tissue. All membrane-localized enzymes are coloured dark green in the image. First, dihydroxyacetone phosphate (or glycerone phosphate) from glycolysis is used by the cytosolic enzyme glycerol-3-phosphate dehydrogenase [NAD(+)] to synthesize sn-glycerol 3-phosphate. Second, the mitochondrial outer membrane enzyme glycerol-3-phosphate acyltransferase esterifies an acyl-group to the sn-1 position of sn-glycerol 3-phosphate to form 1-acyl-sn-glycerol 3-phosphate (lysophosphatidic acid or LPA). The next three steps are localized to the endoplasmic reticulum membrane. The enzyme 1-acyl-sn-glycerol-3-phosphate acyltransferase converts LPA into phosphatidic acid (1,2-diacyl-sn-glycerol 3-phosphate) by esterifying an acyl-group to the sn-2 position of the glycerol backbone. Next, magnesium-dependent phosphatidate phosphatase catalyzes the conversion of phosphatidic acid into diacylglycerol. Last, the enzyme diacylglycerol O-acyltransferase synthesizes triacylglycerol from diacylglycerol and a fatty acyl-CoA.

## Proteins
Glycerol-3-phosphate acyltransferase 1, mitochondrial (GPAM, Q9HCL2); Glycerol-3-phosphate dehydrogenase [NAD(+)], cytoplasmic (GPD1, P21695); 1-acyl-sn-glycerol-3-phosphate acyltransferase alpha (AGPAT1, Q99943); Diacylglycerol O-acyltransferase 1 (DGAT1, O75907); Phosphatidate phosphatase LPIN1 (LPIN1, Q14693)

## Metabolites
Coenzyme A; DG(21:0/i-21:0/0:0); Dihydroxyacetone phosphate; Glycerol 3-phosphate; Heneicosanoyl-CoA; Hydrogen Ion; Isoheneicosanoyl-CoA; Isoheptadecanoyl-CoA; LPA(21:0/0:0); NAD; NADH; PA(21:0/i-21:0); Phosphate; TG(21:0/i-21:0/i-17:0); Water

## Steps
1. NADH + Dihydroxyacetone phosphate + Hydrogen Ion => NAD + Glycerol 3-phosphate; catalysed by Glycerol-3-phosphate dehydrogenase [NAD(+)], cytoplasmic (GPD1)
2. Heneicosanoyl-CoA + Glycerol 3-phosphate => Coenzyme A + LPA(21:0/0:0); catalysed by Glycerol-3-phosphate acyltransferase 1, mitochondrial (GPAM)
3. Isoheneicosanoyl-CoA + LPA(21:0/0:0) => Coenzyme A + PA(21:0/i-21:0); catalysed by 1-acyl-sn-glycerol-3-phosphate acyltransferase alpha (AGPAT1)
4. PA(21:0/i-21:0) + Water => DG(21:0/i-21:0/0:0) + Phosphate; catalysed by Phosphatidate phosphatase LPIN1 (LPIN1)
5. Isoheptadecanoyl-CoA + DG(21:0/i-21:0/0:0) => Coenzyme A + TG(21:0/i-21:0/i-17:0); catalysed by Diacylglycerol O-acyltransferase 1 (DGAT1)

## Linked pathways
Glycolysis via Dihydroxyacetone phosphate

## References
PMID 18238778, PMID 21873652, PMID 16214399, PMID 8944226, PMID 24549054, PMID 7772607, PMID 14702039, PMID 17974005